Sphingolipid metabolism in Gardnerella vaginalis
Subsystem of 2702.478 (emmamglass/bacterialvaginosis_interactions), a genome-scale metabolic model of Gardnerella vaginalis. It holds 7 reactions and 6 genes.
The model file names no subsystems; reactions are grouped by the subsystem or pathway that their identifiers have in BiGG, VMH, KEGG or MetaCyc, so a group may be only a fragment of its pathway.
The model names genes by KEGG entries, such as gvh:HMPREF9231_1385. These are probably homologs, not this organism's own genes.

- LacCer + H2O <-> alpha-D-Galactose + Glucocerebroside in the cytosol. R06099 (EC 3.2.1.23), encoded by gvh:HMPREF9231_1385 or bbp:BBPR_0482 or alus:STSP2_02529.
- Digalactosylceramide + H2O <-> Cerebroside + beta D-Galactose in the cytosol. Digalactosylceramide galactohydrolase (EC 3.2.1.22), encoded by bcor:BCOR_0138.
- 5-acetamido-3,5-dideoxy-D-glycero-beta-D-galacto-non-2-ulopyranosonate + Cerebroside <-> GM4 + H2O in the cytosol. Acylneuraminyl hydrolase (EC 3.2.1.18), encoded by gvh:HMPREF9231_0063.
- Sulfatide + H2O <-> Sulfate + H+ + Cerebroside in the cytosol. Sulfatide sulfohydrolase (EC 3.1.6.1, 3.1.6.8), encoded by vir:X953_15095.
- Sphinganine + ATP <-> Sphinganine 1-phosphate + ADP + H+ in the cytosol. ATP:sphinganine 1-phosphotransferase (EC 2.7.1.91), no gene assigned.
- NADP + Sphinganine <-> 3-Dehydrosphinganine + NADPH + H+ in the cytosol. D-3-Oxosphinganine Reductase (EC 1.1.1.102), no gene assigned.
- L-Serine + H+ + Palmitoyl-CoA <-> 3-Dehydrosphinganine + CoA + CO2 in the cytosol. Palmitoyl-CoA:L-serine C-palmitoyltransferase (decarboxylating) (EC 2.3.1.50), no gene assigned.